# Carbon fixation pathways in prokaryotes - Bacillus thuringiensis serovar chinensis CT-43
KEGG pathway btc00720
Organism: Bacillus thuringiensis serovar chinensis CT-43 (Prokaryotes > Bacteria > Bacilli > Bacillus)
The steps and any description are KEGG's general ones. This genome's genes are matched to them by orthology.
Class: Metabolism > Energy metabolism

Carbon fixation is an important pathway for autotrophs living in various environments. Plants and cyanobacteria fix CO2 as organic compounds using solar energy mainly by the reductive pentose phosphate cycle (also called Calvin cycle, Calvin-Benson cycle, or Calvin-Benson-Bassham cycle). There are, at least, five additional carbon fixation pathways known to exist in autotrophic bacteria and archaea, which differ in reducing compounds, energy source, and oxygen sensitivity of enzymes. (i) The reductive citric acid cycle (Arnon-Buchanan cycle) is found in microaerophiles and anaerobes, such as green sulfur bacteria. In one complete turn of this cycle, four molecules of CO2 are fixed by the enzymes that are sensitive to oxygen, resulting in the production of one molecule of oxaloacetate, which is itself an intermediate of the cycle. (ii) The reductive acetyl-CoA pathway (Wood-Ljungdahl pathway) is found in strictly anaerobic bacteria and archaea (Proteobacteria, Planctomycetes, Spirochaetes, and Euryarchaeota), some of which are methane-forming. A bifunctional enzyme, carbon monoxide dehydrogenase/acetyl-CoA synthase, catalyzes the reactions from CO2 to CO and from CO2 to a methyl group, and then to generate acetyl-CoA. (iii) The 3-hydroxypropionate bicycle is found in some green non-sulphur bacteria of the family Chloroflexaceae. In one complete turn of this bicycle, three molecules of bicarbonate are converted into one molecule of pyruvate. In addition, this bicycle provides the secondary benefit of useful intermediates for biosynthesis: acetyl-CoA, glyoxylate, and succinyl-CoA. (iv) The hydroxypropionate-hydroxybutyrate cycle is found in aerobic Crenarchaeota, Acidianus, Metallosphaera, and Sulfolobales. Some of the intermediates and the carboxylation reactions are the same as in the 3-hydroxypropionate bicycle. One complete turn of this cycle generates two molecules of acetyl-CoA, one of which is reutilized in the the cycle and the other is removed for cell material biosynthesis. (v) The dicarboxylate-hydroxybutyrate cycle was named after its intermediates: succinate (a kind of dicarboxylate) and hydroxybutyrate. This cycle has been found only in Ignicoccus hospitals, a strictly anaerobic hyperthermophilic archaea. Recent genome study suggests that this cycle may exist in Desulfurococcales (to which Ignicoccus belongs) and Thermoproteales (a taxon close to the origin of archaea). The first half of the cycle, from acetyl-CoA to succinate-CoA, corresponds to the reductive citric acid cycle and the latter half of the cycle, from succinate-CoA to two molecules of acetyl-CoA, corresponds to the hydroxypropionate-hydroxybutyrate cycle.

Phosphate acetyltransferase-acetate kinase pathway, acetyl-CoA => acetate (module M00579, complete in this genome):
(1) Acetyl-CoA <=> Acetyl phosphate. Acetyl-CoA + Orthophosphate <=> CoA + Acetyl phosphate (R00230, EC 2.3.1.8). Catalysed by phosphate acetyltransferase: eutD (CT43_CH5427).
(2) Acetyl phosphate <=> Acetate. ATP + Acetate <=> ADP + Acetyl phosphate (R00315, EC 2.7.2.1). Catalysed by acetate kinase: ackA (CT43_CH4659).

Reductive citrate cycle (Arnon-Buchanan cycle) (module M00173, partly present):
(1) Acetyl-CoA => Pyruvate. 2 Reduced ferredoxin + Acetyl-CoA + CO2 + 2 H+ <=> 2 Oxidized ferredoxin + Pyruvate + CoA (R01196, EC 1.2.7.11). Catalysed by 2-oxoglutarate/2-oxoacid ferredoxin oxidoreductase subunit alpha: CT43_CH3717; 2-oxoglutarate/2-oxoacid ferredoxin oxidoreductase subunit beta: CT43_CH3716.
(2) Pyruvate => Phosphoenolpyruvate. Reaction R00199 or R00206. No gene is listed for this step.
(3) Phosphoenolpyruvate => Oxaloacetate. Reaction R00345. No gene is listed for this step.
- Alternative to steps 2-3: Pyruvate => Oxaloacetate. ATP + Pyruvate + HCO3- <=> ADP + Orthophosphate + Oxaloacetate (R00344, EC 6.4.1.1). Catalysed by pyruvate carboxylase: pyc (CT43_CH3953).
(4) Oxaloacetate => (S)-Malate. (S)-Malate + NAD+ <=> Oxaloacetate + NADH + H+ (R00342, EC 1.1.1.37). Catalysed by malate dehydrogenase: mdh (CT43_CH4612).
(5) (S)-Malate <=> Fumarate. (S)-Malate <=> Fumarate + H2O (R01082, EC 4.2.1.2). Catalysed by fumarate hydratase, class I: fumA (CT43_CH0410); fumarate hydratase, class II: fumC (CT43_CH1645).
(6) Fumarate <=> Succinate. Quinone + Succinate <=> Hydroquinone + Fumarate (R02164, EC 1.3.5.1). Catalysed by succinate dehydrogenase flavoprotein subunit: sdhA (CT43_CH4536); succinate dehydrogenase iron-sulfur subunit: sdhB (CT43_CH4535); succinate dehydrogenase cytochrome b subunit: sdhC (CT43_CH4537).
(7) Succinate => Succinyl-CoA. ATP + Succinate + CoA <=> ADP + Orthophosphate + Succinyl-CoA (R00405, EC 6.2.1.5). Catalysed by succinyl-CoA synthetase alpha subunit: sucD (CT43_CH3835); succinyl-CoA synthetase beta subunit: sucC (CT43_CH3836).
(8) Succinyl-CoA => 2-Oxoglutarate. 2 Reduced ferredoxin + Succinyl-CoA + CO2 + 2 H+ <=> 2 Oxidized ferredoxin + 2-Oxoglutarate + CoA (R01197, EC 1.2.7.11, 1.2.7.3). Catalysed by 2-oxoglutarate/2-oxoacid ferredoxin oxidoreductase subunit alpha: CT43_CH3717; 2-oxoglutarate/2-oxoacid ferredoxin oxidoreductase subunit beta: CT43_CH3716.
(9) 2-Oxoglutarate => Isocitrate. Isocitrate + NADP+ <=> 2-Oxoglutarate + CO2 + NADPH + H+ (R00267, EC 1.1.1.42). Catalysed by isocitrate dehydrogenase: citC (CT43_CH4613).
(10) Isocitrate => cis-Aconitate. Isocitrate <=> cis-Aconitate + H2O (R01900, EC 4.2.1.3). Catalysed by aconitate hydratase A / 2-methylisocitrate dehydratase: acnA (CT43_CH3562).
(11) cis-Aconitate => Citrate. Citrate <=> cis-Aconitate + H2O (R01325, EC 4.2.1.3). Catalysed by aconitate hydratase A / 2-methylisocitrate dehydratase: acnA.
(12) Citrate => (3S)-Citryl-CoA. Reaction R01322. No gene is listed for this step.
(13) (3S)-Citryl-CoA => Oxaloacetate + Acetyl-CoA. Reaction R00354. No gene is listed for this step.

Further reactions:
- Acetyl-CoA => Malonyl-CoA. ATP + Acetyl-CoA + HCO3- <=> ADP + Orthophosphate + Malonyl-CoA (R00742, EC 6.4.1.2). Catalysed by acetyl-CoA carboxylase, biotin carboxylase subunit: CT43_CH2468, accC (CT43_CH4198); acetyl-CoA carboxylase carboxyl transferase subunit alpha: accA (CT43_CH2983), accA (CT43_CH4620); acetyl-CoA carboxylase carboxyl transferase subunit beta: accD (CT43_CH4621); acetyl-CoA carboxylase biotin carboxyl carrier protein: CT43_CH2469, accB (CT43_CH4199).
- (S)-Methylmalonyl-CoA => (R)-Methylmalonyl-CoA. (R)-Methylmalonyl-CoA <=> (S)-Methylmalonyl-CoA (R02765, EC 5.1.99.1). Catalysed by methylmalonyl-CoA/ethylmalonyl-CoA epimerase: CT43_CH1776.
- Acetoacetyl-CoA => Acetyl-CoA. 2 Acetyl-CoA <=> CoA + Acetoacetyl-CoA (R00238, EC 2.3.1.9). Catalysed by acetyl-CoA C-acetyltransferase: CT43_CH3573, CT43_CH4029, CT43_CH5384.
- Formate + Tetrahydrofolate => 10-Formyltetrahydrofolate. Tetrahydrofolate + Formate + ATP <=> ADP + Orthophosphate + 10-Formyltetrahydrofolate (R00943, EC 6.3.4.3). Catalysed by formate--tetrahydrofolate ligase: fhs (CT43_CH2051).
- 10-Formyltetrahydrofolate => 5,10-Methenyltetrahydrofolate. 5,10-Methenyltetrahydrofolate + H2O <=> 10-Formyltetrahydrofolate + H+ (R01655, EC 3.5.4.9). Catalysed by methylenetetrahydrofolate dehydrogenase (NADP+) / methenyltetrahydrofolate cyclohydrolase: folD (CT43_CH4195).
- 5,10-Methenyltetrahydrofolate => 5,10-Methylenetetrahydrofolate. 5,10-Methylenetetrahydrofolate + NADP+ <=> 5,10-Methenyltetrahydrofolate + NADPH (R01220, EC 1.5.1.5). Catalysed by methylenetetrahydrofolate dehydrogenase (NADP+) / methenyltetrahydrofolate cyclohydrolase: folD.
- Acetate => Acetyl-CoA. ATP + Acetate + CoA <=> AMP + Diphosphate + Acetyl-CoA (R00235, EC 6.2.1.1). Catalysed by acetyl-CoA synthetase: CT43_CH2473, CT43_CH4667, acsA (CT43_CH4685).

Modules complete in this genome:
- Phosphate acetyltransferase-acetate kinase pathway, acetyl-CoA => acetate (M00579)
